Porphyrin metabolism - Variovorax sp. EBFNA2
KEGG pathway vae00860
Organism: Variovorax sp. EBFNA2 (Prokaryotes > Bacteria > Betaproteobacteria > Variovorax)
The steps and any description are KEGG's general ones. This genome's genes are matched to them by orthology.
Only part of this genome's gene assignments is listed here.
Class: Metabolism > Metabolism of cofactors and vitamins

Porphyrins are a group of chemical compounds with the backbone ring structure consisting of four linked pyrrole units. Metal complexes of porphyrins, as well as those of corrinoids with the one-carbon shorter ring structure, play important biological roles. They include iron-containing heme, magnesium-containing chlorophyll, nickel-containing coenzyme F430 and cobalt-containing cobamide (such as vitamin B12 coenzyme) as shown in this map.

## Heme biosynthesis, plants and bacteria, glutamate => heme (module M00121, complete in this genome)
1) L-Glutamate => L-Glutamyl-tRNA(Glu). tRNA(Glu) + L-Glutamate + ATP <=> L-Glutamyl-tRNA(Glu) + Diphosphate + AMP (R05578, EC 6.1.1.17). Catalysed by glutamyl-tRNA synthetase: gltX (RZE79_22955).
2) L-Glutamyl-tRNA(Glu) => (S)-4-Amino-5-oxopentanoate. L-Glutamyl-tRNA(Glu) + NADPH + H+ <=> (S)-4-Amino-5-oxopentanoate + tRNA(Glu) + NADP+ (R04109, EC 1.2.1.70). Catalysed by glutamyl-tRNA reductase: hemA (RZE79_06555).
3) (S)-4-Amino-5-oxopentanoate => 5-Aminolevulinate. Reaction R02272.
4) 5-Aminolevulinate => Porphobilinogen. 2 5-Aminolevulinate <=> Porphobilinogen + 2 H2O (R00036, EC 4.2.1.24). Catalysed by porphobilinogen synthase: hemB (RZE79_28210).
5) Porphobilinogen => Hydroxymethylbilane. 4 Porphobilinogen + H2O <=> Hydroxymethylbilane + 4 Ammonia (R00084, EC 2.5.1.61). Catalysed by hydroxymethylbilane synthase: hemC (RZE79_23955).
6) Hydroxymethylbilane => Uroporphyrinogen III. Reaction R03165.
7) Uroporphyrinogen III => Coproporphyrinogen III. Uroporphyrinogen III <=> Coproporphyrinogen III + 4 CO2 (R03197, EC 4.1.1.37). Catalysed by uroporphyrinogen decarboxylase: hemE (RZE79_03255).
8) Coproporphyrinogen III => Protoporphyrinogen IX. Coproporphyrinogen III + Oxygen <=> Protoporphyrinogen IX + 2 CO2 + 2 H2O (R03220, EC 1.3.3.3). Catalysed by coproporphyrinogen III oxidase: hemF (RZE79_16180). Alternatively: Coproporphyrinogen III + 2 S-Adenosyl-L-methionine <=> Protoporphyrinogen IX + 2 CO2 + 2 L-Methionine + 2 5'-Deoxyadenosine (R06895, EC 1.3.98.3). Catalysed by oxygen-independent coproporphyrinogen III oxidase: hemN (RZE79_24760).
9) Protoporphyrinogen IX => Protoporphyrin. Reaction R03222 or R09489 or R12605.
10) Protoporphyrin => Heme. Protoporphyrin + Fe2+ <=> Heme + 2 H+ (R00310, EC 4.98.1.1). Catalysed by protoporphyrin/coproporphyrin ferrochelatase: hemH (RZE79_13700).

## Cobalamin biosynthesis, cobyrinate a,c-diamide => cobalamin (module M00122, complete in this genome)
1) Cob(II)yrinate a,c diamide => Adenosyl cobyrinate a,c diamide. 2 ATP + 2 Cob(II)yrinate a,c diamide + [Reduced NADPH---hemoprotein reductase] <=> 2 Triphosphate + 2 Adenosyl cobyrinate a,c diamide + [Oxidized NADPH---hemoprotein reductase] (R12184, EC 2.5.1.17). Catalysed by cob(I)alamin adenosyltransferase: cobO (RZE79_14015).
2) Adenosyl cobyrinate a,c diamide => Adenosyl cobyrinate hexaamide. Reaction R05225.
3) Adenosyl cobyrinate hexaamide => Adenosyl cobinamide. ATP + Adenosyl cobyrinate hexaamide + (R)-1-Aminopropan-2-ol <=> ADP + Orthophosphate + Adenosyl cobinamide (R07302, EC 6.3.1.10). Catalysed by adenosylcobinamide-phosphate synthase: RZE79_23335.
4) Adenosyl cobinamide => Adenosyl cobinamide phosphate. Reaction R05221 or R06558.
Alternative to steps 3-4: Adenosyl cobyrinate hexaamide => Adenosyl cobinamide phosphate. Adenosyl cobyrinate hexaamide + D-1-Aminopropan-2-ol O-phosphate + ATP <=> Adenosyl cobinamide phosphate + ADP + Orthophosphate (R06529, EC 6.3.1.10). Catalysed by adenosylcobinamide-phosphate synthase: RZE79_23335.
5) Adenosyl cobinamide phosphate => Adenosine-GDP-cobinamide. Reaction R05222.
6) New starting compound: Dimethylbenzimidazole => N1-(5-Phospho-alpha-D-ribosyl)-5,6-dimethylbenzimidazole. Nicotinate D-ribonucleotide + Dimethylbenzimidazole <=> Nicotinate + N1-(5-Phospho-alpha-D-ribosyl)-5,6-dimethylbenzimidazole + H+ (R04148, EC 2.4.2.21). Catalysed by nicotinate-nucleotide--dimethylbenzimidazole phosphoribosyltransferase: cobT (RZE79_14100).
7) N1-(5-Phospho-alpha-D-ribosyl)-5,6-dimethylbenzimidazole => alpha-Ribazole. Reaction R04594.
8) Adenosine-GDP-cobinamide + alpha-Ribazole => Cobamide coenzyme. Cobamide coenzyme + GMP <=> Adenosine-GDP-cobinamide + alpha-Ribazole (R05223, EC 2.7.8.26). Catalysed by adenosylcobinamide-GDP ribazoletransferase: RZE79_14105.

## Further reactions
Uroporphyrinogen III => Precorrin 2. 2 S-Adenosyl-L-methionine + Uroporphyrinogen III <=> 2 S-Adenosyl-L-homocysteine + Precorrin 2 (R03194, EC 2.1.1.107). Catalysed by uroporphyrin-III C-methyltransferase: cobA (RZE79_20760).
Hydrogenobyrinate a,c diamide => Cob(II)yrinate a,c diamide. Hydrogenobyrinate a,c diamide + Cobalt ion + ATP + H2O <=> Cob(II)yrinate a,c diamide + Orthophosphate + ADP + H+ (R05227, EC 6.6.1.2). Catalysed by cobaltochelatase CobN: cobN (RZE79_14035), cobN (RZE79_19215).
Coproporphyrin III => Fe-coproporphyrin III. Fe-coproporphyrin III + 2 H+ <=> Coproporphyrin III + Fe2+ (R11329, EC 4.99.1.9). Catalysed by protoporphyrin/coproporphyrin ferrochelatase: hemH.
Cob(I)yrinate a,c diamide => Adenosyl cobyrinate a,c diamide. Cob(I)yrinate a,c diamide + ATP <=> Adenosyl cobyrinate a,c diamide + Triphosphate (R05220, EC 2.5.1.17). Catalysed by cob(I)alamin adenosyltransferase: cobO.
Uroporphyrinogen I => Coproporphyrinogen I. Uroporphyrinogen I <=> Coproporphyrinogen I + 4 CO2 (R04972, EC 4.1.1.37). Catalysed by uroporphyrinogen decarboxylase: hemE.
Fe2+ => Fe3+. Oxygen + 4 Fe2+ + 4 H+ <=> 4 Fe3+ + 2 H2O (R00078, EC 1.16.3.1). Catalysed by bacterioferritin: bfr (RZE79_10770).
Heme => Heme O. Heme + H2O + trans,trans-Farnesyl diphosphate <=> Heme O + Diphosphate (R07411, EC 2.5.1.141). Catalysed by heme o synthase: cyoE (RZE79_25510).
Cob(I)alamin => Cobamide coenzyme. ATP + Cob(I)alamin <=> Triphosphate + Cobamide coenzyme (R01492, EC 2.5.1.17). Catalysed by cob(I)alamin adenosyltransferase: cobO.
Cobinamide => Adenosyl cobinamide. ATP + Cobinamide <=> Triphosphate + Adenosyl cobinamide (R07268, EC 2.5.1.17). Catalysed by cob(I)alamin adenosyltransferase: cobO.

## Modules complete in this genome
Heme biosynthesis, plants and bacteria, glutamate => heme (M00121)
Cobalamin biosynthesis, cobyrinate a,c-diamide => cobalamin (M00122)
